One subsystem of 1217704.0 (lanl/friendlyNets), a genome-scale metabolic model of Acinetobacter sp. NIPH 284: 10 reactions and 6 genes.
The model file names no subsystems; reactions are grouped by the subsystem or pathway that their identifiers have in BiGG, VMH, KEGG or MetaCyc, so a group may be only a fragment of its pathway.

1. rxn41452_c0, EC 2.1.1.197
   S-Adenosyl-L-methionine + Malonyl-acyl-carrierprotein- <=> S-Adenosyl-homocysteine + Malonyl-acp-methyl-ester  (cytosol)
   Genes: ENW84179.1

2. 3-oxo-glutaryl-[acp] methyl ester synthase
   Malonyl-acp-methyl-ester + Malonyl-acyl-carrierprotein- <=> CO2 + ACP + 3-Ketoglutaryl-ACP-methyl-ester  (cytosol)
   Genes: ENW84128.1

3. 3-oxo-glutaryl-[acp] methyl ester reductase, EC 1.1.1.100
   3-Ketoglutaryl-ACP-methyl-ester + NADPH + H+ <=> 3-Hydroxyglutaryl-ACP-methyl-ester + NADP  (cytosol)
   Genes: ENW84159.1

4. RXN-11477, EC 4.2.1.59
   3-Hydroxyglutaryl-ACP-methyl-ester => H2O + Enoylglutaryl-ACP-methyl-esters  (cytosol)
   Genes: ENW82444.1

5. RXN-11478, EC 1.3.1.10
   Enoylglutaryl-ACP-methyl-esters + NADPH + H+ <=> Glutaryl-ACP-methyl-esters + NADP  (cytosol)
   Genes: ENW79185.1

6. RXN-11479, EC 2.3.1.41
   Malonyl-acyl-carrierprotein- + Glutaryl-ACP-methyl-esters => CO2 + ACP + 3-Ketopimeloyl-ACP-methyl-esters  (cytosol)
   Genes: ENW84128.1

7. 3-oxo-pimeloyl-[acp] methyl ester reductase, EC 1.1.1.100
   3-Ketopimeloyl-ACP-methyl-esters + NADPH + H+ <=> NADP + 3-hydroxypimeloyl-ACP-methyl-esters  (cytosol)
   Genes: ENW84159.1

8. RXN-11481, EC 4.2.1.59
   3-hydroxypimeloyl-ACP-methyl-esters => H2O + Enoylpimeloyl-ACP-methyl-esters  (cytosol)
   Genes: ENW82444.1

9. RXN-11482, EC 1.3.1.10
   Enoylpimeloyl-ACP-methyl-esters + NADPH + H+ <=> NADP + O-[S-(6-methoxycarbonylhexanoyl)pantetheine-4'-phosphoryl]-L-serine(1-) residue  (cytosol)
   Genes: ENW79185.1

10. biotin synthase, EC 2.8.1.6
   2 S-Adenosyl-L-methionine + L-Cysteine + Dethiobiotin => L-Alanine + 2 L-Methionine + BIOT + 2 5'-Deoxyadenosine  (cytosol)
   Genes: ENW82534.1

Genes: ENW84159.1, ENW79185.1, ENW82444.1, ENW84128.1, ENW84179.1, ENW82534.1

Subsystem: biotin biosynthesis I